output_orthofinder_from_ec042 (PaulineGHG/aucomana): TCA cycle VII (acetate-producers)
Organism: an organism or community that the file does not name
6 reactions and 10 genes.

1. citrate synthase
   acetyl-CoA + H2O + oxaloacetate → citrate + CoA + H+  (cytosol)
   Genes: SF0577

2. aconitate hydratase 1 (citrate hydro-lyase 1)
   citrate ⇌ cis-aconitate + H2O  (cytosol)
   Genes: (SF0892) or (SF1280) or (SF0115)

3. cis-aconitate hydratase
   cis-aconitate + H2O ⇌ D-threo-isocitrate  (cytosol)
   Genes: (SF0892) or (SF1280) or (SF0115)

4. isocitrate dehydrogenase [NADP]
   D-threo-isocitrate + NADP+ ⇌ 2-oxoglutarate + CO2 + NADPH  (cytosol)
   Genes: SF1155

5. fumarate hydratase class I, anaerobic
   (S)-malate ⇌ H2O + fumarate  (cytosol)
   Genes: (SF1634) or (SF1635) or (SF4101)

6. fumarate reductase
   an electron-transfer quinone + succinate ⇌ an electron-transfer quinol + fumarate  (cytosol)
   Genes: (SF4311) or (SF4312)